A KEGG organism pathway
Organism: Idiomarina abyssalis (Prokaryotes > Bacteria > other Gammaproteobacteria > Idiomarina)
Derived from the reference map by orthology, which does not show that the pathway is active here.
Only part of this genome's gene assignments is listed here.

Reaction sequence 1:
1) ADP => dADP. dADP + Thioredoxin disulfide + H2O <=> Thioredoxin + ADP (R02017, EC 1.17.4.1). Catalysed by ribonucleoside-diphosphate reductase alpha chain: nrdA (K5X84_05895); ribonucleoside-diphosphate reductase beta chain: nrdB (K5X84_05890).
2) dADP <=> dATP. ATP + dADP <=> ADP + dATP (R01137, EC 2.7.4.6). Catalysed by nucleoside-diphosphate kinase: ndk (K5X84_09695).
3) New starting compound: GDP => dGDP. dGDP + Thioredoxin disulfide + H2O <=> GDP + Thioredoxin (R02019, EC 1.17.4.1). Catalysed by ribonucleoside-diphosphate reductase alpha chain: nrdA; ribonucleoside-diphosphate reductase beta chain: nrdB.
4) dGDP <=> dGTP. ATP + dGDP <=> ADP + dGTP (R01857, EC 2.7.4.6). Catalysed by nucleoside-diphosphate kinase: ndk.
5) New starting compound: CDP => dCDP. dCDP + Thioredoxin disulfide + H2O <=> Thioredoxin + CDP (R02024, EC 1.17.4.1). Catalysed by ribonucleoside-diphosphate reductase alpha chain: nrdA; ribonucleoside-diphosphate reductase beta chain: nrdB.
6) dCDP <=> dCTP. ATP + dCDP <=> ADP + dCTP (R02326, EC 2.7.4.6). Catalysed by nucleoside-diphosphate kinase: ndk.
7) New starting compound: UDP <=> dUDP. dUDP + Thioredoxin disulfide + H2O <=> Thioredoxin + UDP (R02018, EC 1.17.4.1). Catalysed by ribonucleoside-diphosphate reductase alpha chain: nrdA; ribonucleoside-diphosphate reductase beta chain: nrdB.
8) dUDP <=> dUTP. ATP + dUDP <=> ADP + dUTP (R02331, EC 2.7.4.6). Catalysed by nucleoside-diphosphate kinase: ndk.

Reaction sequence 2:
1) UDP <=> dUDP. Reaction R02018 (nrdA, nrdB), as in step 7 of reaction sequence 1.
2) dUDP <=> dUTP. Reaction R02331 (ndk), as in step 8 of reaction sequence 1.
3) dUTP => dUMP. dUTP + H2O <=> dUMP + Diphosphate (R02100, EC 3.6.1.23). Catalysed by dUTP diphosphatase: dut (K5X84_01100).
4) dUMP => dTMP. dUMP + 5,10-Methylenetetrahydrofolate <=> Dihydrofolate + dTMP (R02101, EC 2.1.1.45). Catalysed by thymidylate synthase: K5X84_02390.
5) dTMP => dTDP. ATP + dTMP <=> ADP + dTDP (R02094, EC 2.7.4.9). Catalysed by dTMP kinase: tmk (K5X84_06030).
6) dTDP <=> dTTP. ATP + dTDP <=> ADP + dTTP (R02093, EC 2.7.4.6). Catalysed by nucleoside-diphosphate kinase: ndk.

Reaction sequence 3:
1) IMP => Xanthosine 5'-phosphate. IMP + NAD+ + H2O <=> Xanthosine 5'-phosphate + NADH + H+ (R01130, EC 1.1.1.205). Catalysed by IMP dehydrogenase: guaB (K5X84_02650).
2) Xanthosine 5'-phosphate => GMP. ATP + Xanthosine 5'-phosphate + Ammonia <=> AMP + Diphosphate + GMP (R01230, EC 6.3.5.2). Catalysed by GMP synthase (glutamine-hydrolysing): guaA (K5X84_02655). Alternatively: ATP + Xanthosine 5'-phosphate + L-Glutamine + H2O <=> AMP + Diphosphate + GMP + L-Glutamate (R01231, EC 6.3.5.2). Catalysed by GMP synthase (glutamine-hydrolysing): guaA.
3) GMP <=> GDP. ATP + GMP <=> ADP + GDP (R00332, EC 2.7.4.8). Catalysed by guanylate kinase: gmk (K5X84_11320).
4) GDP <=> GTP. ATP + GDP <=> ADP + GTP (R00330, EC 2.7.4.6). Catalysed by nucleoside-diphosphate kinase: ndk.

Reaction sequence 4:
1) UMP <=> UDP. ATP + UMP <=> ADP + UDP (R00158, EC 2.7.4.22). Catalysed by uridylate kinase: pyrH (K5X84_07390).
2) UDP <=> UTP. ATP + UDP <=> ADP + UTP (R00156, EC 2.7.4.6). Catalysed by nucleoside-diphosphate kinase: ndk.
3) UTP => CTP. ATP + UTP + Ammonia <=> ADP + Orthophosphate + CTP (R00571, EC 6.3.4.2). Catalysed by CTP synthase: K5X84_07110. Alternatively: ATP + UTP + L-Glutamine + H2O <=> ADP + Orthophosphate + CTP + L-Glutamate (R00573, EC 6.3.4.2). Catalysed by CTP synthase: K5X84_07110.
4) CTP <=> CDP. ATP + CDP <=> ADP + CTP (R00570, EC 2.7.4.6). Catalysed by nucleoside-diphosphate kinase: ndk.

Reaction sequence 5:
1) IMP => N6-(1,2-Dicarboxyethyl)-AMP. GTP + IMP + L-Aspartate <=> GDP + Orthophosphate + N6-(1,2-Dicarboxyethyl)-AMP (R01135, EC 6.3.4.4). Catalysed by adenylosuccinate synthase: K5X84_01520.
2) N6-(1,2-Dicarboxyethyl)-AMP => AMP. N6-(1,2-Dicarboxyethyl)-AMP <=> Fumarate + AMP (R01083, EC 4.3.2.2). Catalysed by adenylosuccinate lyase: purB (K5X84_06150).
3) AMP <=> ADP. ATP + AMP <=> 2 ADP (R00127, EC 2.7.4.3). Catalysed by adenylate kinase: adk (K5X84_08700).
4) ADP <=> ATP. ATP + NDP <=> ADP + Nucleoside triphosphate (R00331, EC 2.7.4.6). Catalysed by nucleoside-diphosphate kinase: ndk.

Reaction sequence 6 (genes listed for only part of it):
1) AMP => IMP. Reaction R00181.
2) IMP => Inosine. IMP + H2O <=> Inosine + Orthophosphate (R01126, EC 3.1.3.5). Catalysed by 5'/3'-nucleotidase: surE (K5X84_06985); 5'-nucleotidase / UDP-sugar diphosphatase: K5X84_07755.
3) From the substrate of step 1: AMP => Adenosine. AMP + H2O <=> Adenosine + Orthophosphate (R00183, EC 3.1.3.5). Catalysed by 5'/3'-nucleotidase: surE; 5'-nucleotidase / UDP-sugar diphosphatase: K5X84_07755.
4) Adenosine => Inosine. Adenosine + H2O <=> Inosine + Ammonia (R01560, EC 3.5.4.4). Catalysed by adenosine deaminase: K5X84_01650; purine-nucleoside/S-methyl-5'-thioadenosine phosphorylase / adenosine deaminase: pgeF (K5X84_03095).
5) Inosine <=> Hypoxanthine. Inosine + Orthophosphate <=> Hypoxanthine + alpha-D-Ribose 1-phosphate (R01863, EC 2.4.2.1). Catalysed by purine-nucleoside phosphorylase: deoD (K5X84_00670); purine-nucleoside/S-methyl-5'-thioadenosine phosphorylase / adenosine deaminase: pgeF.
6) Hypoxanthine => Xanthine. Reaction R01768 or R01769.
7) Xanthine => Urate. Reaction R02103 or R02107.

Reaction sequence 7 (genes listed for only part of it):
1) GMP => Guanosine. GMP + H2O <=> Guanosine + Orthophosphate (R01227, EC 3.1.3.5). Catalysed by 5'/3'-nucleotidase: surE; 5'-nucleotidase / UDP-sugar diphosphatase: K5X84_07755.
2) Guanosine <=> Guanine. Guanosine + Orthophosphate <=> Guanine + alpha-D-Ribose 1-phosphate (R02147, EC 2.4.2.1). Catalysed by purine-nucleoside phosphorylase: deoD; purine-nucleoside/S-methyl-5'-thioadenosine phosphorylase / adenosine deaminase: pgeF.
3) Guanine => Xanthine. Reaction R01676.
4) Xanthine => Urate. Reaction R02103 or R02107.

Further reactions:
AMP => Adenine. AMP + H2O <=> Adenine + D-Ribose 5-phosphate (R00182, EC 3.2.2.4). Catalysed by pyrimidine/purine-5'-nucleotide nucleosidase: ppnN (K5X84_07475).
Adenine <=> AMP. AMP + Diphosphate <=> Adenine + 5-Phospho-alpha-D-ribose 1-diphosphate (R00190, EC 2.4.2.7). Catalysed by adenine phosphoribosyltransferase: K5X84_08725.
dGTP => Deoxyguanosine. dGTP + H2O <=> Deoxyguanosine + Triphosphate (R01856, EC 3.1.5.1). Catalysed by dGTPase: K5X84_06945, K5X84_12000.
dGMP => Deoxyguanosine. dGMP + H2O <=> Deoxyguanosine + Orthophosphate (R01968, EC 3.1.3.5). Catalysed by 5'/3'-nucleotidase: surE; 5'-nucleotidase / UDP-sugar diphosphatase: K5X84_07755.
Deoxyguanosine <=> Guanine. Deoxyguanosine + Orthophosphate <=> Guanine + 2-Deoxy-D-ribose 1-phosphate (R01969, EC 2.4.2.1). Catalysed by purine-nucleoside phosphorylase: deoD.
Guanine => GMP. GMP + Diphosphate <=> Guanine + 5-Phospho-alpha-D-ribose 1-diphosphate (R01229, EC 2.4.2.22). Catalysed by xanthine phosphoribosyltransferase: gpt (K5X84_07625).
dGMP <=> dGDP. ATP + dGMP <=> ADP + dGDP (R02090, EC 2.7.4.8). Catalysed by guanylate kinase: gmk.
CMP => Cytosine. CMP + H2O <=> Cytosine + D-Ribose 5-phosphate (R00510, EC 3.2.2.10). Catalysed by pyrimidine/purine-5'-nucleotide nucleosidase: ppnN.
UMP => Uridine. UMP + H2O <=> Uridine + Orthophosphate (R00963, EC 3.1.3.5). Catalysed by 5'/3'-nucleotidase: surE; 5'-nucleotidase / UDP-sugar diphosphatase: K5X84_07755.
Uridine => UMP. ATP + Uridine <=> ADP + UMP (R00964, EC 2.7.1.48). Catalysed by uridine kinase: udk (K5X84_04950).
UMP => Uracil. UMP + H2O <=> Uracil + D-Ribose 5-phosphate (R12955, EC 3.2.2.10). Catalysed by pyrimidine/purine-5'-nucleotide nucleosidase: ppnN.
Uridine => UMP. GTP + Uridine <=> GDP + UMP (R00968, EC 2.7.1.48). Catalysed by uridine kinase: udk.
CMP => Cytidine. CMP + H2O <=> Cytidine + Orthophosphate (R00511, EC 3.1.3.5). Catalysed by 5'/3'-nucleotidase: surE; 5'-nucleotidase / UDP-sugar diphosphatase: K5X84_07755.
Cytidine => CMP. ATP + Cytidine <=> ADP + CMP (R00513, EC 2.7.1.48). Catalysed by uridine kinase: udk.
CMP <=> CDP. ATP + CMP <=> ADP + CDP (R00512, EC 2.7.4.25). Catalysed by CMP/dCMP kinase: cmk (K5X84_05930).
Cytidine => CMP. GTP + Cytidine <=> GDP + CMP (R00517, EC 2.7.1.48). Catalysed by uridine kinase: udk.
dUMP => dUDP. ATP + dUMP <=> ADP + dUDP (R02098, EC 2.7.4.9). Catalysed by dTMP kinase: tmk.
dUMP => Deoxyuridine. dUMP + H2O <=> Deoxyuridine + Orthophosphate (R02102, EC 3.1.3.5). Catalysed by 5'/3'-nucleotidase: surE; 5'-nucleotidase / UDP-sugar diphosphatase: K5X84_07755.
Deoxyuridine => dUMP. ATP + Deoxyuridine <=> ADP + dUMP (R02099, EC 2.7.1.21). Catalysed by thymidine kinase: K5X84_01655.
dCMP => Deoxycytidine. dCMP + H2O <=> Deoxycytidine + Orthophosphate (R01664, EC 3.1.3.5). Catalysed by 5'/3'-nucleotidase: surE; 5'-nucleotidase / UDP-sugar diphosphatase: K5X84_07755.
dCMP <=> dCDP. ATP + dCMP <=> ADP + dCDP (R01665, EC 2.7.4.25). Catalysed by CMP/dCMP kinase: cmk.
dCTP => dUTP. dCTP + H2O <=> dUTP + Ammonia (R02325, EC 3.5.4.13). Catalysed by dCTP deaminase: dcd (K5X84_06785).
dTMP => Thymidine. dTMP + H2O <=> Thymidine + Orthophosphate (R01569, EC 3.1.3.5). Catalysed by 5'/3'-nucleotidase: surE; 5'-nucleotidase / UDP-sugar diphosphatase: K5X84_07755.
Thymidine => dTMP. ATP + Thymidine <=> ADP + dTMP (R01567, EC 2.7.1.21). Catalysed by thymidine kinase: K5X84_01655.
dTMP => Thymine. dTMP + H2O <=> Thymine + 2-Deoxy-D-ribose 1-phosphate (R12956, EC 3.2.2.10). Catalysed by pyrimidine/purine-5'-nucleotide nucleosidase: ppnN.
Thymidine <=> Thymine. Thymidine + Orthophosphate <=> Thymine + 2-Deoxy-D-ribose 1-phosphate (R01570, EC 2.4.2.4). Catalysed by thymidine phosphorylase: deoA (K5X84_08885).
dTTP => dTMP. dTTP + H2O <=> dTMP + Diphosphate (R11323, EC 3.6.1.9, 3.6.1.-). Catalysed by nucleoside triphosphate diphosphatase: mazG (K5X84_07185); nucleoside triphosphate pyrophosphatase: K5X84_01770.
Adenosine <=> Adenine. Adenosine + Orthophosphate <=> Adenine + alpha-D-Ribose 1-phosphate (R01561, EC 2.4.2.1). Catalysed by purine-nucleoside phosphorylase: deoD; purine-nucleoside/S-methyl-5'-thioadenosine phosphorylase / adenosine deaminase: pgeF.
Xanthine => Xanthosine 5'-phosphate. Xanthosine 5'-phosphate + Diphosphate <=> Xanthine + 5-Phospho-alpha-D-ribose 1-diphosphate (R02142, EC 2.4.2.22). Catalysed by xanthine phosphoribosyltransferase: gpt.
Xanthosine 5'-phosphate => Xanthosine. Xanthosine 5'-phosphate + H2O <=> Xanthosine + Orthophosphate (R02719, EC 3.1.3.5). Catalysed by 5'/3'-nucleotidase: surE; 5'-nucleotidase / UDP-sugar diphosphatase: K5X84_07755.
Xanthosine <=> Xanthine. Xanthosine + Orthophosphate <=> Xanthine + alpha-D-Ribose 1-phosphate (R02297, EC 2.4.2.1). Catalysed by purine-nucleoside phosphorylase: deoD.
ATP => AMP. ATP + H2O <=> AMP + Diphosphate (R00087, EC 3.6.1.9). Catalysed by nucleoside triphosphate diphosphatase: mazG.
ATP => dATP. ATP + Formate <=> dATP + CO2 + H2O (R11634, EC 1.1.98.6). Catalysed by ribonucleoside-triphosphate reductase (formate): nrdD (K5X84_00825).
GTP => GMP. GTP + H2O <=> GMP + Diphosphate (R00426, EC 3.6.1.9). Catalysed by nucleoside triphosphate diphosphatase: mazG.
GTP => dGTP. GTP + Formate <=> dGTP + CO2 + H2O (R11633, EC 1.1.98.6). Catalysed by ribonucleoside-triphosphate reductase (formate): nrdD.
UTP => UMP. UTP + H2O <=> UMP + Diphosphate (R00662, EC 3.6.1.9, 3.6.1.-). Catalysed by nucleoside triphosphate diphosphatase: mazG; nucleoside triphosphate pyrophosphatase: K5X84_01770.
UTP => dUTP. UTP + Formate <=> dUTP + CO2 + H2O (R11635, EC 1.1.98.6). Catalysed by ribonucleoside-triphosphate reductase (formate): nrdD.
CTP => CMP. CTP + H2O <=> CMP + Diphosphate (R00515, EC 3.6.1.9, 3.6.1.-). Catalysed by nucleoside triphosphate diphosphatase: mazG; nucleoside triphosphate pyrophosphatase: K5X84_01770.
CTP => dCTP. CTP + Formate <=> dCTP + CO2 + H2O (R11636, EC 1.1.98.6). Catalysed by ribonucleoside-triphosphate reductase (formate): nrdD.
XTP => Xanthosine 5'-phosphate. XTP + H2O <=> Xanthosine 5'-phosphate + Diphosphate (R02720, EC 3.6.1.66). Catalysed by XTP/dITP diphosphohydrolase: rdgB (K5X84_09405).
dIDP <=> dITP. ATP + dIDP <=> ADP + dITP (R03530, EC 2.7.4.6). Catalysed by nucleoside-diphosphate kinase: ndk.
dITP => 2'-Deoxyinosine 5'-phosphate. dITP + H2O <=> 2'-Deoxyinosine 5'-phosphate + Diphosphate (R03531, EC 3.6.1.66). Catalysed by XTP/dITP diphosphohydrolase: rdgB.
2'-Deoxyinosine 5'-phosphate => Deoxyinosine. 2'-Deoxyinosine 5'-phosphate + H2O <=> Deoxyinosine + Orthophosphate (R12958, EC 3.1.3.5). Catalysed by 5'/3'-nucleotidase: surE; 5'-nucleotidase / UDP-sugar diphosphatase: K5X84_07755.
Deoxyinosine <=> Hypoxanthine. Deoxyinosine + Orthophosphate <=> Hypoxanthine + 2-Deoxy-D-ribose 1-phosphate (R02748, EC 2.4.2.1). Catalysed by purine-nucleoside phosphorylase: deoD.
IDP <=> ITP. ATP + IDP <=> ADP + ITP (R00722, EC 2.7.4.6). Catalysed by nucleoside-diphosphate kinase: ndk.
dAMP <=> dADP. ATP + dAMP <=> ADP + dADP (R01547, EC 2.7.4.3). Catalysed by adenylate kinase: adk.
dAMP => Deoxyadenosine. dAMP + H2O <=> Deoxyadenosine + Orthophosphate (R02088, EC 3.1.3.5). Catalysed by 5'/3'-nucleotidase: surE; 5'-nucleotidase / UDP-sugar diphosphatase: K5X84_07755.
Deoxyadenosine => Deoxyinosine. Deoxyadenosine + H2O <=> Deoxyinosine + Ammonia (R02556, EC 3.5.4.4). Catalysed by adenosine deaminase: K5X84_01650.
Deoxyadenosine <=> Adenine. Deoxyadenosine + Orthophosphate <=> Adenine + 2-Deoxy-D-ribose 1-phosphate (R02557, EC 2.4.2.1). Catalysed by purine-nucleoside phosphorylase: deoD.

The pathway described above: Nucleotide metabolism - Idiomarina abyssalis
KEGG pathway iab01232
Class: Pathway map

Modules complete in this genome:
Adenine ribonucleotide biosynthesis, IMP => ADP,ATP (M00049)
Guanine ribonucleotide biosynthesis, IMP => GDP,GTP (M00050)
Pyrimidine ribonucleotide biosynthesis, UMP => UDP/UTP,CDP/CTP (M00052)
Deoxyribonucleotide biosynthesis, ADP/GDP/CDP/UDP => dATP/dGTP/dCTP/dUTP (M00053)
Pyrimidine deoxyribonucleotide biosynthesis, UDP => dTTP (M00938)
